AGORA2 Fusobacterium periodonticum 1 1 41FAA: genome-scale metabolic model of Fusobacterium periodonticum 1 1 41FAA (version 2.01)
AGORA2 reconstructs the metabolism of human-associated microbes: drafts from KBase/ModelSEED refined with the DEMETER pipeline (Heinken et al. 2023, PMID 36658342).

The model has 1082 reactions, 1042 metabolites and 478 genes. Metabolites by compartment: cytosol 836, extracellular space 103, periplasm 103.

Subsystems (reactions, genes):
- Transport, periplasmatic: 213, 0
- Glycerophospholipid metabolism: 121, 16
- Exchange/demand reaction: 119, 108
- Fatty acid synthesis: 101, 10
- Nucleotide interconversion: 37, 15
- Vitamin B12 metabolism: 32, 22
- Lipopolysaccharide biosynthesis: 30, 23
- Folate metabolism: 26, 14
- Valine, leucine, and isoleucine metabolism: 24, 18
- Glycolysis/gluconeogenesis: 23, 19
- Peptide metabolism: 18, 3
- Cell wall biosynthesis: 18, 15
- Biotin metabolism: 17, 7
- Butanoate metabolism: 16, 4
- Methionine and cysteine metabolism: 15, 12
- Pyruvate metabolism: 14, 18
- Aminosugar metabolism: 14, 13
- Citric acid cycle: 13, 7
- NAD metabolism: 13, 9
- Terpenoid backbone biosynthesis: 13, 9
- Lysine metabolism: 12, 5
- Glycine, serine, alanine, and threonine metabolism: 12, 14
- Purine synthesis: 11, 9
- Vitamin B2 metabolism: 10, 7
- Pyrimidine synthesis: 10, 15
- Fatty acid oxidation: 9, 5
- CoA synthesis: 9, 8
- Phenylalanine metabolism: 9, 8
- Pentose phosphate pathway: 9, 8
- Alanine and aspartate metabolism: 8, 11
- Starch and sucrose metabolism: 8, 7
- Purine catabolism: 7, 3
- Arginine and proline metabolism: 7, 10
- Thiamine metabolism: 7, 10
- Tryptophan metabolism: 5, 2
- Reactions with no subsystem: 5, 1
- Heme synthesis: 5, 5
- Histidine metabolism: 5, 5
- Galactose metabolism: 5, 4
- Propanoate metabolism: 4, 5
- Pentose and glucuronate interconversions: 4, 5
- Nucleotide salvage pathway: 4, 5
- Glyoxylate and dicarboxylate metabolism: 4, 1
- Glutamate metabolism: 4, 4
- Vitamin B6 metabolism: 3, 3
- Pyrimidine catabolism: 3, 3
- Cholesterol metabolism: 3, 2
- Sulfur metabolism: 2, 2
- Nucleotide sugar metabolism: 2, 1
- Urea cycle: 2, 1
- tRNA Charging: 2, 2
- Biosynthesis of siderophore group nonribosomal peptides: 2, 2
- Others: 2, 2
- Glutathione metabolism: 1, 3
- Fructose and mannose metabolism: 1, 0
- Tetrahydrobiopterin metabolism: 1, 1
- Miscellaneous: 1, 0
- Inositol phosphate metabolism: 1, 1
- Naphthalene degradation: 1, 1
- Unassigned: 1, 1
- Oxidative phosphorylation: 1, 1
- Plant polysaccharide degradation: 1, 2
- ROS detoxification: 1, 2
- Tyrosine metabolism: 1, 1

Biomass reaction biomass525: 0.0078094 acyl carrier protein + 0.092476 Peptidoglycan polymer (n subunits) + 0.50006 L-alanine + 0.0078094 S-Adenosyl-L-methionine + 0.28827 L-arginine + 0.23468 L-asparagine + 0.23468 L-aspartate + 40.1701 ATP + 0.0078094 calcium(2+) + 0.0078094 Chloride + 0.0078094 Coenzyme A + 0.0078094 Co2+ + 0.025039 core oligosaccharide lipid A + 0.12988 CTP + 0.0078094 Cu2+ + 0.08898 L-cysteine + 0.011747 dATP + 0.011747 dCTP + 0.011747 dGTP + DNA replication + 0.02504 dTDP-L-rhamnose + 0.011747 dTTP + 0.0078094 Flavin adenine dinucleotide oxidized + 0.0078094 Fe2+ + 0.0078094 Fe3+ + 0.25601 L-glutamine + 0.25601 L-glutamate + 0.5958 Glycine + 0.2091 GTP + 34.7965 Water + 0.092623 L-histidine + 0.28255 L-isoleucine + 0.0078094 potassium + 0.02504 KDO(2)-lipid IV(A) with laurate + 0.43866 L-leucine + 0.33355 L-lysine + 0.14934 L-methionine + 0.0078094 magnesium + 0.0078094 Mn2+ + 0.0078094 Nicotinamide adenine dinucleotide + 0.0078094 Nicotinamide adenine dinucleotide phosphate + 0.18056 L-phenylalanine + 0.21543 L-proline + Protein biosynthesis + 0.0078094 Pyridoxal 5-phosphate + 0.0078094 Riboflavin + RNA transcription + 0.2097 L-serine + 0.0078094 sulfate + 0.24665 L-threonine + 0.055157 L-tryptophan + 0.13425 L-tyrosine + 0.092476 Undecaprenyl diphosphate + 0.14027 UTP + 0.4116 L-valine + 0.0078094 Zinc => 0.092476 Peptidoglycan polymer (n-1 subunits) + 40 ADP + 0.0078094 apoprotein + Produced biomass + 40 proton + 39.9922 hydrogenphosphate + 0.6024 Diphosphate